Path2Models BMID000000142485: Riboflavin metabolism
Organism: Mycoplasma mycoides subsp. mycoides SC (strain Gladysdale)
3 reactions and 2 genes.
The model assigns no subsystems; reactions are grouped by the KEGG pathway of their KEGG reaction, so a group may be only a fragment of its pathway. Arrows are two-way because the pipeline did not curate directions.

- H(+) + ATP + flavin mononucleotide <=> diphosphate(3-) + FAD in the intracellular. ATP:FMN adenylyltransferase (EC 2.7.7.2), encoded by MMS_A0110 or MMS_A0372.
- H(+) + flavin mononucleotide + ADP <=> riboflavin + ATP in the intracellular. ATP:riboflavin 5'-phosphotransferase (EC 2.7.1.26), encoded by MMS_A0110 or MMS_A0372.
- H(+) + CDP + flavin mononucleotide <=> riboflavin + CTP(3-) in the intracellular. CTP:riboflavin 5'-phosphotransferase (EC 2.7.1.161), encoded by MMS_A0110 or MMS_A0372.

Genes: MMS_A0110, MMS_A0372